265669.9 (emmamglass/PATHGENN), a genome-scale metabolic model of Listeria monocytogenes serotype 4b str. F2365: subsystems with one or two reactions
The model file names no subsystems; reactions are grouped by the subsystem or pathway that their identifiers have in BiGG, VMH, KEGG or MetaCyc, so a group may be only a fragment of its pathway.
Gene identifiers with a prefix, such as lmf:LMOf2365_1323, appear to be sequence matches in KEGG and can belong to other species.

1. Transketolase, Putative, EC 2.2.1.1
   D-fructose-6-phosphate + Glyceraldehyde3-phosphate <=> D-Xylulose5-phosphate + D-Erythrose4-phosphate  (cytosol)
   Genes: lmf:LMOf2365_1323 or lmf:LMOf2365_1054 or lmf:LMOf2365_0362 or apv:Apar_0129 or lmf:LMOf2365_1053 or lmf:LMOf2365_2640
2. Sedoheptulose 1,7-Bisphosphate D-Glyceraldehyde-3-Phosphate-Lyase, EC 4.1.2.-, 4.1.2.13
   Glycerone-phosphate + D-Erythrose4-phosphate <=> Sedoheptulose 1,7-bisphosphate  (cytosol)
   Genes: lmf:LMOf2365_0379 or lmf:LMOf2365_2167 or lmf:LMOf2365_2168
Subsystem: Carbon fixation in photosynthetic organisms

1. N-cyclohexylformamide hydro-lyase, EC 4.2.1.103
   N-Cyclohexylformamide + H+ <=> Cyclohexyl isocyanide + H2O  (cytosol)
   Genes: mmr:Mmar10_2904
2. epsilon-Caprolactone lactonohydrolase, EC 3.1.1.-, 3.1.1.17
   2-Oxepanone + H2O => 6-Hydroxyhexanoate + H+  (cytosol)
   Genes: lmoi:VV02_16325 or dsu:Dsui_1821 or brc:BCCGELA001_30945
Subsystem: Caprolactam degradation

1. Reduced Ferredoxin:Acetylene Oxidoreductase (Atp-Hydrolysing), EC 1.18.6.1
   Ethyne + H2O + ATP + H+ + Reducedferredoxin <=> Ethylene + ADP + Phosphate + Oxidizedferredoxin  (cytosol)
   Genes: cad:Curi_c03680
2. cis-3-Chloro-2-propene-1-ol:NAD+ oxidoreductase, EC 1.1.1.1
   cis-3-Chloro-2-propene-1-ol + NAD <=> cis-3-Chloroallyl aldehyde + NADH + H+  (cytosol)
   Genes: lmf:LMOf2365_1656 or reh:H16_B1699 or btw:BF38_4662
Subsystem: Chloroalkane and chloroalkene degradation

1. Phosphoenolpyruvate:glycerone phosphotransferase, EC 2.7.1.121
   Glycerone + Phosphoenolpyruvate => Pyruvate + Glycerone-phosphate  (cytosol)
   Genes: lmf:LMOf2365_0367 or tpro:Ga0080559_TMP3676 or stb:SGPB_0920 or ssm:Spirs_2699 or lmf:LMOf2365_2676 or lmf:LMOf2365_0371 or lmf:LMOf2365_0368 or lmf:LMOf2365_2675 or oan:Oant_4071 or lmf:LMOf2365_2674 or cai:Caci_1098 or labt:FIU93_29430
Subsystem: glycerol degradation V

1. rxn04447
   NAD + UDP-glucose <=> UDP-3-ketoglucose + NADH + H+  (cytosol)
   Genes: saq:Sare_1256
2. 1-deoxy-1-imino-D-erythrose 4-phosphate synthase, EC 2.2.1.1
   Aminofructose 6-phosphate + ribose-5-phosphate <=> Iminoerythrose 4-phosphate + Sedoheptulose7-phosphate  (cytosol)
   Genes: lmf:LMOf2365_1323 or lmf:LMOf2365_1054 or lmf:LMOf2365_0362 or apv:Apar_0129 or lmf:LMOf2365_1053 or lmf:LMOf2365_2640
Subsystem: Biosynthesis of ansamycins

1. Pyruvate Dehydrogenase, EC 1.2.1.-, 1.2.1.M10, 1.2.4.1
   NAD + CoA + Pyruvate <=> NADH + CO2 + Acetyl-CoA  (cytosol)
   Genes: ppan:ESD82_08245 or lmf:LMOf2365_1075 or lmf:LMOf2365_1388 or lmoq:LM6179_1372 or lmf:LMOf2365_1073 or lmoe:BN418_1273
Subsystem: pyruvate fermentation to acetate and lactate I

1. Propionate--Coa Ligase, EC 6.2.1.1, 6.2.1.17
   ATP + CoA + Propionate => Propionyl-CoA + PPi + AMP + H+  (cytosol)
   Genes: lmf:LMOf2365_2700 or llm:llmg_0627
Subsystem: beta-alanine biosynthesis II

1. rxn07573, EC 1.1.1.-
   3-Oxostearoyl-CoA + NADPH + H+ <=> 3-Hydroxystearoyl-CoA + NADP  (cytosol)
   Genes: msa:Mycsm_05052 or lmn:LM5578_2009 or lmf:LMOf2365_1413 or euu:ADJ67_02985 or lmf:LMOf2365_2806 or spoa:EQM13_17665
Subsystem: Biosynthesis of unsaturated fatty acids

1. 5-fluoromuconolactone lactonohydrolase, EC 3.1.1.45
   5-Fluoromuconolactone + H2O <=> F- + 2 H+ + Maleylacetate  (cytosol)
   Genes: chiz:HQ393_15120 or llu:AKJ09_01258
2. 4-fluoromuconolactone lactonohydrolase, EC 3.1.1.45
   4-Fluoromuconolactone + H2O <=> 2 H+ + F- + Maleylacetate  (cytosol)
   Genes: chiz:HQ393_15120 or llu:AKJ09_01258
Subsystem: Fluorobenzoate degradation

1. S-Adenosyl-L-Methionine:Caffeoyl-Coa 3-O-Methyltransferase, EC 2.1.1.104
   5-Hydroxyferuloyl-CoA + S-Adenosyl-L-methionine <=> Sinapoyl-CoA + S-Adenosyl-homocysteine + H+  (cytosol)
   Genes: bce:BC4378
2. Beta-D-Glucosyl-2-Coumarinate Glucohydrolase, EC 3.2.1.21
   beta-D-Glucosyl-2-coumarinate + H2O <=> 2-Coumarinate + beta-D-Glucose  (cytosol)
   Genes: lmf:LMOf2365_0388 or lmf:LMOf2365_1753 or lmf:LMOf2365_2772 or noa:BKM31_32915 or now:GBF35_11770
Subsystem: Phenylpropanoid biosynthesis

1. Udp-N-Acetyl-D-Glucosamine:Undecaprenyl-Phosphate N-Acetyl-D-Glucosamine Phosphotransferase, EC 2.7.8.33
   UDP-N-acetylglucosamine + Undecaprenylphosphate <=> Undecaprenyl diphospho N-acetyl-glucosamine + UMP  (cytosol)
   Genes: lmf:LMOf2365_0979 or lmf:LMOf2365_2492
Subsystem: enterobacterial common antigen biosynthesis

1. CTP:3-deoxy-D-manno-octulosonate cytidylyltransferase, EC 2.7.7.38
   KDO + CTP => CMP-KDO + PPi + H+  (cytosol)
   Genes: lyj:FKV23_08795
2. Udp-2,3-Bis(3-Hydroxytetradecanoyl)Glucosamine:2,3-Bis-(3-Hydroxytetradecanoyl)-Alpha-D-Glucosaminyl-1-Phosphate 2,3-Bis(3-Hydroxytetradecanoyl)-Glucosaminyltransferase, EC 2.4.1.182
   UDP-2,3-bis(3-hydroxytetradecanoyl)glucosamine + Lipid X <=> Lipid A disaccharide + UDP  (cytosol)
   Genes: bacc:BRDCF_p905
Subsystem: Lipopolysaccharide biosynthesis

1. Glu-Trna(Gln):L-Glutamine Amido-Ligase(Adp-Forming), EC 6.3.5.7
   Glu-tRNA(Gln) + H2O + ATP + L-Glutamine <=> Gln-tRNA(Gln) + ADP + Phosphate + L-Glutamate + H+  (cytosol)
   Genes: lmo:lmo1756 or lmf:LMOf2365_1780 or lmf:LMOf2365_1779
2. Asp-tRNA(Asn):L-glutamine amido-ligase (ADP-forming), EC 6.3.5.6
   Asn-tRNA(Asn) + ADP + Phosphate + L-Glutamate + 2 H+ <=> Asp-tRNA(Asn) + H2O + ATP + L-Glutamine  (cytosol)
   Genes: lmo:lmo1756 or lmf:LMOf2365_1780 or lmf:LMOf2365_1779
Subsystem: Aminoacyl-tRNA biosynthesis

1. ATP:molybdopterin adenylyltransferase, EC 2.7.7.75
   Molybdopterin + ATP <=> 5'-O-{[({[(5aR,8R,9aR)-2-amino-4-oxo-6-sulfanyl-7-sulfido-3,5,5a,8,9a,10-hexahydro-4H-pyrano[3,2-g]pteridin-8-yl]methoxy}phosphinato)oxy]phosphinato}adenosine + PPi  (cytosol)
   Genes: lmf:LMOf2365_1069 or rpne:NCTC8284_03738
2. Adenylyl-Molybdopterin:Molybdate Molybdate Transferase (Amp-Forming), EC 2.10.1.1
   Molybdate + 5'-O-{[({[(5aR,8R,9aR)-2-amino-4-oxo-6-sulfanyl-7-sulfido-3,5,5a,8,9a,10-hexahydro-4H-pyrano[3,2-g]pteridin-8-yl]methoxy}phosphinato)oxy]phosphinato}adenosine + H+ <=> Mo-molybdopterin + H2O + AMP  (cytosol)
   Genes: lmf:LMOf2365_1063 or iva:Isova_2221 or dsh:Dshi_3284 or aai:AARI_04680
Subsystem: molybdenum cofactor biosynthesis

1. Alcohol:Nad+ Oxidoreductase, EC 1.1.1.1
   (2-Naphthyl)methanol + NAD <=> 2-Naphthaldehyde + NADH + H+  (cytosol)
   Genes: lmf:LMOf2365_1656 or reh:H16_B1699 or btw:BF38_4662
2. 1-Hydroxymethylnaphthalene:Nad+ Oxidoreductase, EC 1.1.1.1
   1-Naphthalenemethanol + NAD <=> 1-Naphthaldehyde + NADH + H+  (cytosol)
   Genes: lmf:LMOf2365_1656 or reh:H16_B1699 or btw:BF38_4662
Subsystem: Naphthalene degradation

1. 3,4-Dihydroxyphenylglycolaldehyde Reductase, EC 1.1.1.1
   3,4-Dihydroxymandelaldehyde + NADH + H+ <=> 3,4-Dihydroxyphenylethyleneglycol + NAD  (cytosol)
   Genes: lmf:LMOf2365_1656 or reh:H16_B1699 or btw:BF38_4662
2. 3-Fumarylpyruvate Fumarylhydrolase, EC 3.7.1.-, 3.7.1.20, 3.7.1.5
   3-Fumarylpyruvate + H2O => Pyruvate + H+ + Fumarate  (cytosol)
   Genes: siv:SSIL_3715
Subsystem: Tyrosine metabolism

1. (R)-Prunasin beta-D-glucohydrolase, EC 3.2.1.118
   H2O + (R)-Prunasin <=> Mandelonitrile + ALPHA-D-GLUCOSE  (cytosol)
   Genes: lmf:LMOf2365_0388 or lmf:LMOf2365_1753 or lmf:LMOf2365_2772 or noa:BKM31_32915 or now:GBF35_11770
2. amygdalin beta-glucosidase, EC 3.2.1.117
   (R)-Prunasin + ALPHA-D-GLUCOSE <=> (R)-Amygdalin + H2O  (cytosol)
   Genes: lmf:LMOf2365_0388 or lmf:LMOf2365_1753 or lmf:LMOf2365_2772 or noa:BKM31_32915 or now:GBF35_11770
Subsystem: Cyanoamino acid metabolism

1. rxn07486, EC 2.7.1.69
   L-Ascorbate + Protein N-pros-phosphohistidine <=> L-Ascorbate 6-phosphate + Protein histidine  (cytosol)
   Genes: bcir:C2I06_15950 or pih:UB51_09680 or bli:BL01774 or sga:GALLO_2114 or lmt:LMRG_02194 or crn:CAR_c15250 or blh:BaLi_c05120 or lmoq:LM6179_0061 or lmf:LMOf2365_2623
Subsystem: Ascorbate and aldarate metabolism

1. Plasmenylethanolamine ethanolamine phosphohydrolase, EC 3.1.4.3
   Plasmenylethanolamine + H2O <=> 1-Alkenyl-2-acylglycerol + H+ + Phosphoethanolamine  (cytosol)
   Genes: lmox:AX24_13635
2. R07385, EC 3.1.4.4
   H2O + Plasmenylethanolamine <=> 2-Acyl-1-(1-alkenyl)-sn-glycero-3-phosphate + H+ + Aminoethanol  (cytosol)
   Genes: pprf:DPRO_1097
Subsystem: Ether lipid metabolism

1. Androsta-1,4-Diene-3,17-Dione,Nadh:Oxygen Oxidoreductase (9Alpha-Hydroxylating), EC 1.14.13.142
   1,4-Androstadiene-3,17-dione + NADH + O2 + H+ => 9alpha-Hydroxyandrosta-1,4-diene-3,17-dione + H2O + NAD  (cytosol)
   Genes: gmr:GmarT_59890
Subsystem: Steroid degradation

1. 4-amino-5-aminomethyl-2-methylpyrimidine aminohydrolase, EC 3.5.99.2
   NH3 + Toxopyrimidine => (4-amino-2-methylpyrimidin-5-yl)methanaminium + H2O + H+  (cytosol)
   Genes: lmf:LMOf2365_0333
Subsystem: base-degraded thiamine salvage

1. D-Arabinose-5-Phosphate Aldose-Ketose-Isomerase, EC 5.3.1.13
   D-Ribulose5-phosphate <=> D-Arabinose5-phosphate  (cytosol)
   Genes: lmf:LMOf2365_0531
Subsystem: superpathway of (Kdo)2-lipid A biosynthesis

1. glutarate-semialdehyde:NAD+ oxidoreductase, EC 1.2.1.20
   5-Oxopentanoate + H2O + NAD <=> Glutarate + NADH + 2 H+  (cytosol)
   Genes: lmf:LMOf2365_0935
2. D-Lysine:2-oxocarboxylate aminotransferase, EC 2.6.1.21
   D-Lysine + 2-Oxo acid <=> 2-Oxo-6-aminocaproate + D-Amino acid  (cytosol)
   Genes: lmf:LMOf2365_1641
Subsystem: Lysine degradation

1. Retinol Dehydrogenase, EC 1.1.1.1, 1.1.1.105
   Retinol + NAD <=> Retinal + NADH + H+  (cytosol)
   Genes: reh:H16_B1699 or btw:BF38_4662
Subsystem: Retinol metabolism

1. Propanoyl-Coa:Nadp+ 2-Oxidoreductase, Nucleus, EC 1.3.1.-, 1.3.1.84
   NADP + Propionyl-CoA <=> Acrylyl-CoA + NADPH + H+  (cytosol)
   Genes: lmf:LMOf2365_0791
Subsystem: Carbon fixation pathways in prokaryotes

1. Carbonic acid hydro-lyase, EC 4.2.1.1
   H+ + H2CO3 <=> H2O + CO2  (cytosol)
   Genes: asip:AQUSIP_11000 or lmf:LMOf2365_0827 or alg:AQULUS_11450
Subsystem: cyanate degradation

1. R06113, EC 3.2.1.122, 3.2.1.93
   H2O + Trehalose 6-phosphate <=> beta-D-Glucose + beta-D-Glucose 6-phosphate  (cytosol)
   Genes: lmf:LMOf2365_1271 or lmf:LMOf2365_0879
Subsystem: trehalose degradation I (low osmolarity)

1. acetyl-CoA:demethylphosphinothricin N-acetyltransferase, EC 2.3.1.-, 2.3.1.183
   Demethylphosphinothricin + Acetyl-CoA <=> N-Adpt + CoA + H+  (cytosol)
   Genes: saly:E8E00_06170
Subsystem: Phosphonate and phosphinate metabolism

1. 2-Oxoglutarate dehydrogenase complex, EC 1.2.1.M9, 1.2.4.2, 1.8.1.4
   NAD + CoA + 2-Oxoglutarate <=> NADH + CO2 + Succinyl-CoA  (cytosol)
   Genes: lmf:LMOf2365_1388 or lmoe:BN418_1273
Subsystem: superpathway of cytosolic glycolysis (plants), pyruvate dehydrogenase and TCA cycle

1. ATP:lipoate adenylyltransferase, EC 2.7.7.63
   (R)-Lipoic acid + ATP => PPi + Lipoyl-AMP  (cytosol)
   Genes: lmf:LMOf2365_0788 or psel:GM415_17345 or lmf:LMOf2365_0952
2. rxn07585, EC 2.7.7.63
   Lipoyl-AMP + Apoprotein <=> Protein N6-(lipoyl)lysine + AMP + 2 H+  (cytosol)
   Genes: lmf:LMOf2365_0788 or psel:GM415_17345 or lmf:LMOf2365_0952
Subsystem: Lipoic acid metabolism

1. Glutathione: 15-HPETE oxidoreductase, EC 1.11.1.9
   15(S)-HPETE + 2 GSH => 15(S)-HETE + H2O + Oxidized glutathione  (cytosol)
   Genes: lmf:LMOf2365_1004
2. Glutathione: 5-HPETE oxidoreductase, EC 1.11.1.9
   5(S)-HPETE + 2 GSH => 5-HETE + H2O + Oxidized glutathione  (cytosol)
   Genes: lmf:LMOf2365_1004
Subsystem: Arachidonic acid metabolism

1. Hydroxymethylglutaryl Coa Synthase, Mitochondrial, EC 2.3.3.10, 4.1.3.5
   Acetoacetyl-CoA + H2O + Acetyl-CoA => CoA + H+ + HMG-CoA  (cytosol)
   Genes: lmf:LMOf2365_1434
Subsystem: Synthesis and degradation of ketone bodies

1. S-Adenosyl-L-Methionine:Dtdp-3-Amino-3,4,6-Trideoxy-Alpha-D-Glucopyranose 3-N,N-Dimethyltransferase, EC 2.1.1.234
   dTDP-3-amino-3,4,6-trideoxy-alpha-D-glucose + 2 S-Adenosyl-L-methionine => dTDP-alpha-D-desosamine + 2 S-Adenosyl-homocysteine + 2 H+  (cytosol)
   Genes: acti:UA75_17810
Subsystem: Polyketide sugar unit biosynthesis

1. 2',7-dihydroxy-4',5'-methylenedioxyisoflavone reductase, EC 1.3.1.45
   Vestitone + NADP <=> 2'-Hydroformononetin + NADPH + 2 H+  (cytosol)
   Genes: vni:VIBNI_A1944
Subsystem: Isoflavonoid biosynthesis

1. Atp:3'-Dephospho-Coa 5-Triphosphoribosyltransferase, EC 2.4.2.52, 2.7.8.25
   ATP + Dephospho-CoA <=> 2'-(5''-triphosphoribosyl)-3'-dephospho-CoA + Adenine  (cytosol)
   Genes: auh:AWM75_07060
Subsystem: citrate lyase activation

1. O3-Acetyl-L-serine acetate-lyase (adding hydrogen sulfide), EC 2.5.1.47
   O-Acetyl-L-serine + Selenide <=> Acetate + Selenocysteine  (cytosol)
   Genes: lmf:LMOf2365_0234
Subsystem: superpathway of seleno-compound metabolism

1. Isochorismate pyruvate-hydrolase, EC 3.3.2.1
   H2O + Isochorismate <=> 2,3-Dihydroxy-2,3-dihydrobenzoate + Pyruvate  (cytosol)
   Genes: plul:FOB45_02180
Subsystem: Biosynthesis of siderophore group nonribosomal peptides

1. GDPmannose:dolichyl-phosphate O-beta-D-mannosyltransferase, EC 2.4.1.83
   Dolichyl phosphate + H+ + GDP-mannose <=> Dolichyl phosphate D-mannose + GDP  (cytosol)
   Genes: nph:NP_4658A
2. Dolichyl-phosphate beta-glucosyltransferase, EC 2.4.1.117
   UDP-glucose + H+ + Dolichyl phosphate <=> Dolichyl beta-D-glucosyl phosphate + UDP  (cytosol)
   Genes: srd:SD10_15760
Subsystem: N-Glycan biosynthesis

1. N-Acetyl-D-galactosaminyl-(N-acetylneuraminyl)-D-galactosyl-D- glucosylceramide N-acetylhexosaminohydrolase, EC 3.2.1.52
   GM2 + H2O <=> N-Acetyl-beta-D-galactosamine + GM3  (cytosol)
   Genes: pmuc:ING2E5A_2261
Subsystem: Glycosphingolipid biosynthesis - ganglio series

1. D-Arginine:2-oxoglutarate aminotransferase, EC 2.6.1.21
   D-Arginine + 2-Oxo acid <=> 2-Oxo-5-guanidinopentanoate + D-Amino acid  (cytosol)
   Genes: lmf:LMOf2365_1641
2. D-Ornithine:2-oxoglutarate aminotransferase, EC 2.6.1.21
   D-Ornithine + 2-Oxo acid <=> 2-Oxo-5-aminovalerate + D-Amino acid  (cytosol)
   Genes: lmf:LMOf2365_1641
Subsystem: D-Arginine and D-ornithine metabolism

1. Sulfatide sulfohydrolase, EC 3.1.6.1, 3.1.6.8
   Sulfatide + H2O <=> Cerebroside + Sulfate + H+  (cytosol)
   Genes: vir:X953_15095
Subsystem: Sphingolipid metabolism

1. Atech2, EC 4.2.1.119, 4.2.1.17, 4.2.1.55
   3-Hydroxybutanoyl-CoA <=> H2O + Crotonyl-CoA  (cytosol)
   Genes: dex:HWD60_13890
Subsystem: unsaturated, even numbered fatty acid beta-oxidation

1. RXN-9458.ce
   2 Fe2+ [extracellular] => 2 Fe2+ [cytosol]
Subsystem: iron reduction and absorption

1. Udp-N-Acetyl-D-Mannosamine:N-Acetyl-Beta-D-Glucosaminyldiphosphoundecaprenol Beta-1,4-N-Acetylmannosaminyltransferase, EC 2.4.1.187
   Undecaprenyl diphospho N-acetyl-glucosamine + UDP-N-acetyl-D-mannosamine => N-Acetyl-beta-D-mannosaminyl-1,4-N-acetyl-D- glucosaminyldiphosphoundecaprenol + UDP  (cytosol)
Subsystem: poly(ribitol phosphate) wall teichoic acid biosynthesis I (B. subtilis)

1. L-Aspartate-4-Semialdehyde Hydro-Lyase (Adding Pyruvate And Cyclizing), EC 4.2.1.52
   Pyruvate + L-Aspartate4-semialdehyde => Dihydrodipicolinate + 2 H2O + H+  (cytosol)
Subsystem: L-lysine biosynthesis I

1. Farnesyl Diphosphate:Isopentenyl Diphosphate Farnesyl Cistransferase, EC 2.5.1.-
   Isopentenyldiphosphate + Farnesyldiphosphate => trans,trans,cis-Geranylgeranyl diphosphate + PPi + H+  (cytosol)
Subsystem: rubber biosynthesis

1. L-aspartate transport via diffusion (extracellular to periplasm)
   L-Aspartate [extracellular] => L-Aspartate [cytosol]
Subsystem: C4 photosynthetic carbon assimilation cycle, NAD-ME type

1. F or mate-hydrogen lyase
   Formate + H+ => CO2 + H2  (cytosol)
Subsystem: mixed acid fermentation

1. Citrullinase, EC 3.5.1.20
   H2O + 2 H+ + Citrulline => CO2 + NH3 + Ornithine  (cytosol)
Subsystem: L-proline biosynthesis II (from arginine)